Vitamin B2 metabolism in Bacillus toyonensis HuB4 10
Subsystem of AGORA2 Bacillus toyonensis HuB4 10, a genome-scale metabolic model of Bacillus toyonensis HuB4 10, version 2.01. It holds 12 reactions and 13 genes.

reaction | equation | compartment | EC | gene rule | PMID
DB4PS: 3,4-Dihydroxy-2-butanone-4-phosphate synthase | D-ribulose 5-phosphate(2-) => 3,4-dihydroxy-2-butanone 4-phosphate + Formate + H+ | cytosol | 4.1.99.12 | 1053210.3.3347_6.peg | -
RBFSa: riboflavin synthase | 4-(1-D-Ribitylamino)-5-aminouracil + 3,4-dihydroxy-2-butanone 4-phosphate => 6,7-Dimethyl-8-(1-D-ribityl)lumazine + 2 H2O + phosphate | cytosol | 2.5.1.9 | 1053210.3.3348_8.peg | -
RBFSb: riboflavin synthase | 2 6,7-Dimethyl-8-(1-D-ribityl)lumazine => 4-(1-D-Ribitylamino)-5-aminouracil + Riboflavin | cytosol | 2.5.1.9 | 1053210.3.3346_10.peg | -
RBFK: Riboflavin Kinase | ATP + Riboflavin => ADP + FMN + H+ | cytosol | 2.7.1.26 | 1053210.3.3025_17_19.peg | -
FMNAT: FMN Adenylyltransferase | ATP + FMN + H+ => FAD + Diphosphate | cytosol | 2.7.7.2 | 1053210.3.3025_17_19.peg | -
DHPPDA2: diaminohydroxyphosphoribosylaminopryrimidine deaminase (25drapp) | 2,5-Diamino-6-(ribosylamino)-4-(3H)-pyrimidinone 5-phosphate + H2O + H+ => 5-Amino-6-(5-phosphoribosylamino)uracil + Ammonium | cytosol | 3.5.4.26 | 1053210.3.3345_2_5.peg | -
APRAUR: 5-amino-6-(5-phosphoribosylamino)uracil reductase | 5-Amino-6-(5-phosphoribosylamino)uracil + H+ + NADPH => 5-Amino-6-(5-phosphoribitylamino)uracil + NADP+ | cytosol | 1.1.1.193 | 1053210.3.3345_2_5.peg | -
FERO: Ferroxidase | 4 Fe2+ + 4 H+ + O2 => 4 Fe3+ + 2 H2O | cytosol | 1.16.3.1 | Bacillus_toyonensis_HuB4_10__.RAST.CDS.4319 or Bacillus_toyonensis_HuB4_10__.RAST.CDS.1231 | -
GTPCII: GTP cyclohydrolase II | GTP + 3 H2O => 2,5-Diamino-6-hydroxy-4-(5-phosphoribosylamino)-pyrimidine + Formate + 2 H+ + Diphosphate | cytosol | 3.5.4.25 | 1053210.3.3347_6.peg | -
DHPPDA: diaminohydroxyphosphoribosylaminopyrimidine deaminase | 2,5-Diamino-6-hydroxy-4-(5-phosphoribosylamino)-pyrimidine + H2O + H+ => 5-Amino-6-(5-phosphoribosylamino)uracil + Ammonium | cytosol | 3.5.4.26 | Bacillus_toyonensis_HuB4_10__.RAST.CDS.3387 and Bacillus_toyonensis_HuB4_10__.RAST.CDS.3387 | -
GTPDPK: GTP diphosphokinase | ATP + GTP => AMP + Guanosine 3-diphosphate 5-triphosphate + H+ | cytosol | 2.7.6.5 | Bacillus_toyonensis_HuB4_10__.RAST.CDS.3690 or (Bacillus_toyonensis_HuB4_10__.RAST.CDS.3627 or Bacillus_toyonensis_HuB4_10__.RAST.CDS.449) | -
NTD5_a: 5-Nucleotidase (dTMP) | H2O + NMN => phosphate + N-Ribosylnicotinamide | cytosol | 3.1.3.35, 3.1.3.5, 3.1.3.89 | Bacillus_toyonensis_HuB4_10__.RAST.CDS.2366 or Bacillus_toyonensis_HuB4_10__.RAST.CDS.3378 | -